A KEGG organism pathway
Organism: Capnocytophaga sp. FDAARGOS_737 (Prokaryotes > Bacteria > Bacteroidota > Capnocytophaga)
Projected from a reference pathway through KEGG orthologs, so not all of it need apply to this organism.
Only part of this genome's gene assignments is listed here.

Reactions:
  (R)-Methylmalonyl-CoA <=> Succinyl-CoA (R00833, EC 5.4.99.2). Catalysed by methylmalonyl-CoA mutase: FOC45_05095.
  Propanoyl phosphate <=> Propanoyl-CoA. Propanoyl-CoA + Orthophosphate <=> Propanoyl phosphate + CoA (R00921, EC 2.3.1.8). Catalysed by phosphate acetyltransferase: FOC45_06135.
  Enzyme N6-(dihydrolipoyl)lysine => Enzyme N6-(lipoyl)lysine. Enzyme N6-(dihydrolipoyl)lysine + NAD+ <=> Enzyme N6-(lipoyl)lysine + NADH + H+ (R07618, EC 1.8.1.4). Catalysed by dihydrolipoyl dehydrogenase: lpdA (FOC45_05195), lpdA (FOC45_07765).
  Propanoate <=> Propanoyl phosphate. ATP + Propanoate <=> ADP + Propanoyl phosphate (R01353, EC 2.7.2.1). Catalysed by acetate kinase: FOC45_06140.
  Acetyl-CoA => Malonyl-CoA. ATP + Acetyl-CoA + HCO3- <=> ADP + Orthophosphate + Malonyl-CoA (R00742, EC 6.4.1.2). Catalysed by acetyl-CoA carboxylase, biotin carboxylase subunit: accC (FOC45_02485); acetyl-CoA carboxylase carboxyl transferase subunit alpha: FOC45_02735; acetyl-CoA carboxylase carboxyl transferase subunit beta: FOC45_10435; acetyl-CoA carboxylase biotin carboxyl carrier protein: accB (FOC45_02480).
  Succinate <=> Succinyl-CoA. ATP + Succinate + CoA <=> ADP + Orthophosphate + Succinyl-CoA (R00405, EC 6.2.1.5). Catalysed by succinyl-CoA synthetase alpha subunit: sucD (FOC45_07240); succinyl-CoA synthetase beta subunit: sucC (FOC45_02120).

This pathway is Propanoate metabolism - Capnocytophaga sp. FDAARGOS_737.
KEGG pathway capf00640
Class: Metabolism > Carbohydrate metabolism
